One subsystem of E. coli iJR904 (bioasp/meneco-pp), a genome-scale metabolic model of an organism or community that the file does not name: 21 reactions.
The model file names no subsystems; reactions are grouped by the subsystem or pathway that their identifiers have in BiGG, VMH, KEGG or MetaCyc, so a group may be only a fragment of its pathway.

- N-Acetyl-D-glucosamine(anhydrous)N-Acetylmuramyl-tetrapeptide + H2O => L-alanine-D-glutamate-meso-2,6-diaminoheptanedioate-D-alanine + N-Acetyl-D-glucosamine(anhydrous)N-Acetylmuramic acid in the cytosol. N-Acetyl-D-glucosamine(anhydrous)N-Acetylmuramyl-tetrapeptide amidase, no gene assigned.
- L-alanine-D-glutamate-meso-2,6-diaminoheptanedioate-D-alanine + ATP C10H12N5O13P3 + UDP-N-acetylmuramate => ADP C10H12N5O10P2 + H+ + Phosphate + UDP-N-acetylmuramoyl-L-alanyl-D-gamma-glutamyl-meso-2,6-diaminopimelate-D-alanine in the cytosol. UDP-N-acetylmuramate:L-alanyl-gamma-D-glutamyl-meso-diaminopimelate-D-alanine ligase, no gene assigned.
- N-Acetyl-D-glucosamine(anhydrous)N-Acetylmuramyl-tetrapeptide + H2O => N-Acetyl-D-glucosamine + 1,6-anhydrous-N-Acetylmuramyl-tetrapeptide in the cytosol. N-Acetyl-D-glucosamine(anhydrous)N-Acetylmuramyl-tetrapeptide beta -1,4-N-acetylglucosaminidase, no gene assigned.
- 1,6-anhydrous-N-Acetylmuramyl-tetrapeptide + H2O => L-alanine-D-glutamate-meso-2,6-diaminoheptanedioate-D-alanine + 1,6-anhydrous-N-Acetylmuramate in the cytosol. Anhydrous-N-Acetylmuramyl-tetrapeptide amidase, no gene assigned.
- 1,6-anhydrous-N-Acetylmuramate + ATP C10H12N5O13P3 + H2O => ADP C10H12N5O10P2 + H+ + N-acetylmuramate 6-phosphate in the cytosol. 1,6-anhydrous-N-Acetylmuramate kinase, no gene assigned.
- 1,6-anhydrous-N-Acetylmuramyl-tetrapeptide + H2O => 1,6-anhydrous-N-Acetylmuramyl-tripeptide + ala-D in the cytosol. Anhydrous-N-Acetylmuramyl-tetrapeptide L,D-carboxypeptidase, no gene assigned.
- 1,6-anhydrous-N-Acetylmuramyl-tripeptide + H2O => L-alanine-D-glutamate-meso-2,6-diaminoheptanedioate + 1,6-anhydrous-N-Acetylmuramate in the cytosol. Anhydrous-N-Acetylmuramyl-tripeptide amidase, no gene assigned.
- L-alanine-D-glutamate <=> L-alanine-L-glutamate in the cytosol. L-alanyl-gamma-glutamate epimerase (EC 5.1.1.20), no gene assigned.
- H2O + Two disacharide linked murein units, tripeptide crosslinked tetrapeptide (A2pm->D-ala) (middle of chain) => Two linked disacharide tetrapeptide and tripeptide murein units (uncrosslinked, middle of chain) in the periplasm. Murein D,D-endopeptidase (murein3px4p) (periplasm), no gene assigned.
- Two linked disacharide tetrapeptide and tripeptide murein units (uncrosslinked, middle of chain) => N-Acetyl-D-glucosamine(anhydrous)N-Acetylmuramyl-tetrapeptide + N-Acetyl-D-glucosamine(anhydrous)N-Acetylmuramyl-tripeptide in the periplasm. Murein lytic transglycosylase (murein4p3p) (periplasm), no gene assigned.
- N-Acetyl-D-glucosamine(anhydrous)N-Acetylmuramyl-tripeptide + H2O => L-alanine-D-glutamate-meso-2,6-diaminoheptanedioate + N-Acetyl-D-glucosamine(anhydrous)N-Acetylmuramic acid in the periplasm. N-Acetyl-D-glucosamine(anhydrous)N-Acetylmuramyl-tripeptide amidase (periplasm), no gene assigned.
- L-alanine-D-glutamate-meso-2,6-diaminoheptanedioate [periplasm] + ATP C10H12N5O13P3 [cytosol] + H2O [cytosol] => ADP C10H12N5O10P2 [cytosol] + H+ [cytosol] + L-alanine-D-glutamate-meso-2,6-diaminoheptanedioate [cytosol] + Phosphate [cytosol]. Tripeptide (LalaDgluMdap) transport via ABC system (periplasm), no gene assigned.
- N-Acetyl-D-glucosamine(anhydrous)N-Acetylmuramic acid [periplasm] + H+ [periplasm] => H+ [cytosol] + N-Acetyl-D-glucosamine(anhydrous)N-Acetylmuramic acid [cytosol]. GlcNAc-anhMurNAc transport in via proton symport (periplasm), no gene assigned.
- N-Acetyl-D-glucosamine(anhydrous)N-Acetylmuramyl-tetrapeptide + H2O => L-alanine-D-glutamate-meso-2,6-diaminoheptanedioate-D-alanine + N-Acetyl-D-glucosamine(anhydrous)N-Acetylmuramic acid in the periplasm. N-Acetyl-D-glucosamine(anhydrous)N-Acetylmuramyl-tetrapeptide amidase (periplasm), no gene assigned.
- N-Acetyl-D-glucosamine(anhydrous)N-Acetylmuramyl-tetrapeptide + H2O => N-Acetyl-D-glucosamine(anhydrous)N-Acetylmuramyl-tripeptide + ala-D in the periplasm. N-Acetyl-D-glucosamine(anhydrous)N-Acetylmuramyl-tetrapeptide L,D-carboxypeptidase (periplasmic), no gene assigned.
- H2O + Two disacharide linked murein units, pentapeptide crosslinked tetrapeptide (A2pm->D-ala) (middle of chain) => Two linked disacharide pentapeptide and tetrapeptide murein units (uncrosslinked, middle of chain) in the periplasm. Murein D,D-endopeptidase (murein5px4p) (periplasm), no gene assigned.
- H2O + Three disacharide linked murein units (tetrapeptide crosslinked tetrapeptide (A2pm->D-ala) & tetrapeptide corsslinked tetrapeptide (A2pm->D-ala)) (middle of chain) => Three disacharide linked murein units (tetrapeptide crosslinked tetrapeptide (A2pm->D-ala), one uncrosslinked tetrapaptide) (middle of chain) in the periplasm. Murein D,D-endopeptidase (murein4px4px4p) (periplasm), no gene assigned.
- Three disacharide linked murein units (tetrapeptide crosslinked tetrapeptide (A2pm->D-ala), one uncrosslinked tetrapaptide) (middle of chain) => N-Acetyl-D-glucosamine(anhydrous)N-Acetylmuramyl-tetrapeptide + Two disacharide linked murein units, tetrapeptide corsslinked tetrapeptide (A2pm->D-ala) (middle of chain) in the periplasm. Murein lytic transglycosylase (murein4px4p4p) (periplasm), no gene assigned.
- H2O + Two disacharide linked murein units, tripeptide crosslinked tripeptide (A2pm->A2pm) (middle of chain) => Two linked disacharide tripeptide murein units (uncrosslinked, middle of chain) in the periplasm. Murein L,D-endopeptidase (murein3px3p) (periplasm), no gene assigned.
- H2O + Two disacharide linked murein units, pentapeptide corsslinked tripeptide (A2pm->A2pm) (middle of chain) => Two linked disacharide pentapeptide and tripeptide murein units (uncrosslinked, middle of chain) in the periplasm. Murein L,D-endopeptidase (murein5px3p) (periplasm), no gene assigned.
- Two linked disacharide tetrapeptide murein units (uncrosslinked, middle of chain) => 2 N-Acetyl-D-glucosamine(anhydrous)N-Acetylmuramyl-tetrapeptide in the periplasm. Murein lytic transglycosylase (murein4p4p) (periplasm), no gene assigned.

Subsystem: Murein Recycling